Model Exported from COBRA Toolbox (emilpaulitz/PCM): MetaCyc:L-tryptophan biosynthesis
Organism: an organism or community that the file does not name
13 reactions and 10 genes.

1. Chorismate pyruvate-lyase (amino-accepting) (R00986_EXP_1), EC 4.1.3.27
   Glutamine + Chorismate + 31.5484 prot_A0A1I9LMN9 + 28.0556 prot_G00573 + 12.1566 prot_G01259 => Pyruvate + Glutamate + H+, proton + Anthranilate  (chloroplast)
   Genes: ATJea_2G28830 and ATJea_5G56620 and At3g55870
   Note: GPR curated from Uniprot stating that this enzyme is aheterotetramer, and a phylogenetic tree from an MSA of allgenes from KEGG associated to this reaction to find out whichof the genes not manually curated in Uniprot is an isoform ofwhich manually curated subunit.

2. (1S,2R)-1-C-(indol-3-yl)glycerol 3-phosphate D-glyceraldehyde-3-phosphate-lyase (reversible) (R02340_REV_EXP_1), EC 4.2.1.20, 4.1.2.8
   2 H+, proton + Glyceraldehyde 3-phosphate + Indole + 1095.28 prot_G00797 + 1706.79 prot_G01179 => Indoleglycerol phosphate  (chloroplast)
   Genes: ATJea_3G50070 and ATJea_4G33980

3. (1S,2R)-1-C-(indol-3-yl)glycerol 3-phosphate D-glyceraldehyde-3-phosphate-lyase (R02340_EXP_1), EC 4.2.1.20, 4.1.2.8
   Indoleglycerol phosphate + 494.642 prot_G00797 + 770.806 prot_G01179 => 2 H+, proton + Glyceraldehyde 3-phosphate + Indole  (chloroplast)
   Genes: ATJea_3G50070 and ATJea_4G33980

4. (1S,2R)-1-C-(indol-3-yl)glycerol 3-phosphate D-glyceraldehyde-3-phosphate-lyase (reversible) (R02340_REV_EXP_2), EC 4.2.1.20, 4.1.2.8
   2 H+, proton + Glyceraldehyde 3-phosphate + Indole + 1095.28 prot_G00797 + 1682.46 prot_G01289 => Indoleglycerol phosphate  (chloroplast)
   Genes: ATJea_3G50070 and ATJea_5G53620

5. (1S,2R)-1-C-(indol-3-yl)glycerol 3-phosphate D-glyceraldehyde-3-phosphate-lyase (R02340_EXP_2), EC 4.2.1.20, 4.1.2.8
   Indoleglycerol phosphate + 494.642 prot_G00797 + 759.821 prot_G01289 => 2 H+, proton + Glyceraldehyde 3-phosphate + Indole  (chloroplast)
   Genes: ATJea_3G50070 and ATJea_5G53620

6. N-(5-Phospho-beta-D-ribosyl)anthranilate ketol-isomerase (R03509_EXP_1), EC 5.3.1.24
   3 H+, proton + N-(5-Phospho-D-ribosyl)anthranilate + 0.066485 prot_G00073 => 1-(2-Carboxyphenylamino)-1-deoxy-D-ribulose 5-phosphate  (chloroplast)
   Genes: ATJea_1G36190

7. 1-(2-Carboxyphenylamino)-1-deoxy-D-ribulose-5-phosphate carboxy-lyase(cyclizing) (R03508), EC 4.1.1.48
   1-(2-Carboxyphenylamino)-1-deoxy-D-ribulose 5-phosphate + 0.448082 prot_standard => H2O, water + Indoleglycerol phosphate + CO2, carbon dioxide  (chloroplast)

8. N-(5-Phospho-beta-D-ribosyl)anthranilate ketol-isomerase (R03509_EXP_2), EC 5.3.1.24
   3 H+, proton + N-(5-Phospho-D-ribosyl)anthranilate + 0.0540021 prot_G01272 => 1-(2-Carboxyphenylamino)-1-deoxy-D-ribulose 5-phosphate  (chloroplast)
   Genes: ATJea_5G14480

9. L-serine hydro-lyase (adding indole; L-tryptophan-forming) (R00674_EXP_1), EC 4.2.1.20
   Indole + Serine + 1095.28 prot_G00797 + 1706.79 prot_G01179 => H2O, water + L-Tryptophan  (chloroplast)
   Genes: ATJea_3G50070 and ATJea_4G33980

10. L-serine hydro-lyase (adding indole; L-tryptophan-forming) (R00674_EXP_2), EC 4.2.1.20
   Indole + Serine + 1095.28 prot_G00797 + 1682.46 prot_G01289 => H2O, water + L-Tryptophan  (chloroplast)
   Genes: ATJea_3G50070 and ATJea_5G53620

11. N-(5-Phospho-D-ribosyl)anthranilate:pyrophosphate phosphoribosyl-transferase (reversible) (R01073_REV), EC 2.4.2.18
   Anthranilate + 5-Phosphoribosyl 1-pyrophosphate + 2.42304 prot_G01335 => Diphosphate, Pyrophosphate + N-(5-Phospho-D-ribosyl)anthranilate  (chloroplast)
   Genes: ATJea_5G25690

12. N-(5-Phospho-D-ribosyl)anthranilate:pyrophosphate phosphoribosyl-transferase (R01073), EC 2.4.2.18
   Diphosphate, Pyrophosphate + N-(5-Phospho-D-ribosyl)anthranilate + 2.42304 prot_G01335 => Anthranilate + 5-Phosphoribosyl 1-pyrophosphate  (chloroplast)
   Genes: ATJea_5G25690

13. Chorismate pyruvate-lyase (amino-accepting) (R00986_EXP_2), EC 4.1.3.27
   Glutamine + Chorismate + 28.0556 prot_G00573 + 12.1566 prot_G01259 + 31.7586 prot_P32068 => Pyruvate + Glutamate + H+, proton + Anthranilate  (chloroplast)
   Genes: ATJea_2G28830 and ATJea_5G56620 and At5g05730
   Note: GPR curated from Uniprot stating that this enzyme is aheterotetramer, and a phylogenetic tree from an MSA of allgenes from KEGG associated to this reaction to find out whichof the genes not manually curated in Uniprot is an isoform ofwhich manually curated subunit.

Genes: ATJea_3G50070, ATJea_4G33980, ATJea_5G53620, ATJea_2G28830, ATJea_5G56620, At3g55870, At5g05730, ATJea_5G25690, ATJea_1G36190, ATJea_5G14480